Propanoate metabolism in Streptococcus sp. 1643
Subsystem of 2576376.3 (emmamglass/Bacterial_Pathogens_GENRE_Database), a genome-scale metabolic model of Streptococcus sp. 1643. It holds 5 reactions and 5 genes.
The model file names no subsystems; reactions are grouped by the subsystem or pathway that their identifiers have in BiGG, VMH, KEGG or MetaCyc, so a group may be only a fragment of its pathway.
The model names genes by KEGG entries, such as sor:SOR_0178. These are probably homologs, not this organism's own genes.

- Propionate + ATP <-> Propionyl phosphate + ADP in the cytosol. ATP:propanoate phosphotransferase (EC 2.7.2.1, 2.7.2.15), encoded by sor:SOR_0178 or achr:C2U31_11105.
- Phosphate + Propionyl-CoA <-> CoA + Propionyl phosphate in the cytosol. PTAALT-RXN (EC 2.3.1.-, 2.3.1.222, 2.3.1.8), encoded by stv:V470_04355.
- 2-Hydroxybutyrate + NAD <-> NADH + H+ + 2-Oxobutyrate in the cytosol. 2-Hydroxybutyrate:NAD+ oxidoreductase (EC 1.1.1.27), encoded by sor:SOR_0845.
- CoA + 2-Oxobutyrate <-> Propionyl-CoA + Formate in the cytosol. 2-Oxobutanoate formate lyase (EC 2.3.1.-, 2.3.1.54), encoded by sor:SOR_1669.
- D-methylmalonyl-CoA + Pyruvate <-> Oxaloacetate + Propionyl-CoA in the cytosol. (S)-2-Methyl-3-oxopropanoyl-CoA:pyruvate carboxyltransferase (EC 2.1.3.1), no gene assigned.

Genes: sor:SOR_1669, sor:SOR_0178, achr:C2U31_11105, sor:SOR_0845, stv:V470_04355